AGORA2 Salmonella enterica subsp enterica serovar Enteritidis str 607308 9: Arginine and proline metabolism
Organism: Salmonella enterica subsp enterica serovar Enteritidis str 607308 9
33 reactions and 32 genes.

- 5-Deoxyadenosine + H2O => 5-deoxyribose + Adenine in the cytosol. 5-deoxyadenosine nuclosidase, no gene assigned.
- N(2)-acetyl-L-ornithine + 2-Oxoglutarate <=> 2-acetamido-5-oxopentanoate + L-glutamate in the cytosol. acetylornithine transaminase (EC 2.6.1.11), encoded by 891412.3.1849_7.peg. MetaNetX MNXR30610.
- ATP + L-glutamate => ADP + L-Glutamate 5-phosphate in the cytosol. glutamate 5-kinase (EC 2.7.2.11), encoded by 891412.3.4670.peg. MetaNetX MNXR32778.
- L-Glutamate 5-phosphate + H+ + NADPH <=> L-Glutamate 5-semialdehyde + NADP+ + phosphate in the cytosol. Glutamate-5-semialdehyde dehydrogenase, reversible (EC 1.2.1.41), encoded by 891412.3.4669.peg. MetaNetX MNXR2454.
- N(2)-acetyl-L-ornithine + L-glutamate <=> N-acetyl-L-glutamate(2-) + Ornithine in the cytosol. ornithine transacetylase (EC 2.3.1.35), encoded by 891412.3.1848.peg. MetaNetX MNXR32051.
- N-acetyl-L-glutamate(2-) + ATP => N-acetyl-L-gamma-glutamyl phosphate(3-) + ADP in the cytosol. acetylglutamate kinase (EC 2.7.2.8), encoded by SEEE3089_RS32850. MetaNetX MNXR382.
- S-Adenosyl-L-methionine + H+ => S-Adenosylmethioninamine + CO2 in the cytosol. Adenosylmethionine Decarboxylase (EC 4.1.1.50), encoded by SEEE3089_RS26335. Rhea 15984; KEGG R00178; MetaNetX MNXR95455.
- Allophanate + H2O + 3 H+ => 2 CO2 + 2 Ammonium in the cytosol. allophanate hydrolase (EC 3.5.1.54), encoded by SEEE3089_RS26930 and SEEE3089_RS26925. MetaNetX MNXR81667.
- 4-Guanidinobutanamide + H2O => 4-Guanidinobutanoate + Ammonium in the cytosol. amidase (EC 3.5.1.4), encoded by SEEE3089_RS44455 or SEEE3089_RS46015. MetaNetX MNXR81677.
- H2O + 2-Phenylacetamide => Ammonium + phenylacetate in the cytosol. amidase (EC 3.5.1.4), encoded by SEEE3089_RS46015 or SEEE3089_RS44455. MetaNetX MNXR81678.
- Acetamide + H2O => Acetate + Ammonium in the cytosol. amidase (EC 3.5.1.4), encoded by SEEE3089_RS44455 or SEEE3089_RS46015. MetaNetX MNXR81680.
- Acrylamide + H2O => acrylate + Ammonium in the cytosol. amidase (EC 3.5.1.4), encoded by SEEE3089_RS46015 or SEEE3089_RS44455. MetaNetX MNXR81681.
- L-arginine + H2O => L-citrulline + Ammonium in the cytosol. Arginine deiminase (EC 3.5.3.6), encoded by SEEE3089_RS30995. MetaNetX MNXR81722.
- L-arginine + H+ => agmatinium(2+) + CO2 in the cytosol. arginine decarboxylase (EC 4.1.1.19), encoded by SEEE3089_RS31720 or SEEE3089_RS35845. MetaNetX MNXR778.
- agmatinium(2+) + H2O => Putrescine + Urea in the cytosol. agmatinase (EC 3.5.3.11), encoded by SEEE3089_RS35800. MetaNetX MNXR558.
- 2-Oxoglutarate + Putrescine => 4-Aminobutanal + L-glutamate in the cytosol. Putrescine Transaminase (EC 2.6.1.29), encoded by SEEE3089_RS36495. MetaNetX MNXR32288.
- L-arginine + Succinyl-CoA => CoA + H+ + N2-Succinyl-L-arginine in the cytosol. Arginine succinyltransferase (EC 2.3.1.109), encoded by SEEE3089_RS33625. MetaNetX MNXR879.
- 2 H2O + 2 H+ + N2-Succinyl-L-arginine => CO2 + 2 Ammonium + N2-Succinyl-L-ornithine in the cytosol. Succinylarginine dihydrolase (EC 2.6.1.69), encoded by SEEE3089_RS33615. MetaNetX MNXR84149.
- 2-Oxoglutarate + N2-Succinyl-L-ornithine => L-glutamate + N2-Succinyl-L-glutamate 5-semialdehyde in the cytosol. Succinylornithine transaminase (EC 2.6.1.81), encoded by SEEE3089_RS33630. MetaNetX MNXR32423.
- H2O + NAD+ + N2-Succinyl-L-glutamate 5-semialdehyde => 2 H+ + NADH + N2-Succinyl-L-glutamate in the cytosol. Succinylglutamic semialdehyde dehydrogenase (EC 1.2.1.71), encoded by SEEE3089_RS33620. MetaNetX MNXR4831.
- H2O + N2-Succinyl-L-glutamate => L-glutamate + Succinate in the cytosol. Succinylglutamate desuccinylase (EC 3.5.1.96), encoded by SEEE3089_RS33610. MetaNetX MNXR32394.
- ATP + CO2 + Ammonium <=> ADP + Carbamoyl phosphate + 2 H+ in the cytosol. Carbamate kinase (EC 2.7.2.2), encoded by SEEE3089_RS31000 or SEEE3089_RS44905. MetaNetX MNXR81878.
- 2-Oxoglutarate + erythro-4-hydroxy-L-glutamate(1-) => 4-hydroxy-2-oxoglutarate(2-) + L-glutamate in the cytosol. L-Erythro-4-Hydroxyglutamate:2-Oxoglutarate Aminotransferase (EC 2.6.1.1), encoded by SEEE3089_RS32765 or SEEE3089_RS25620. MetaNetX MNXR33771.
- 4-hydroxy-2-oxoglutarate(2-) <=> glyoxylate + Pyruvate in the cytosol. 2-dehydro-3-deoxy-phosphogluconate aldolase (EC 4.1.2.14), encoded by (SEEE3089_RS38980 or SEEE3089_RS31090 or SEEE3089_RS42660) and SEEE3089_RS38980. MetaNetX MNXR1487.
- 5-Methylthioadenosine + H2O => 5-Methylthio-D-ribose + Adenine in the cytosol. methylthioadenosine nucleosidase (EC 3.2.2.16), encoded by SEEE3089_RS26545 and SEEE3089_RS26545. MetaNetX MNXR3638.
- NADP+ + L-proline <=> 1-Pyrroline-5-carboxylate + 2 H+ + NADPH in the cytosol. L-ProlineNADP+ 5-oxidoreductase (EC 1.5.1.2), encoded by SEEE3089_RS45625. MetaNetX MNXR7299.
- NAD+ + L-proline => 1-Pyrroline-5-carboxylate + 2 H+ + NADH in the cytosol. L-ProlineNAD+ 5-Oxidoreductase (EC 1.5.1.2, 1.5.99.8), encoded by SEEE3089_RS45625. Rhea 14108; KEGG R01248; MetaNetX MNXR102303.
- FAD + L-proline => 1-Pyrroline-5-carboxylate + FADH2 + H+ in the cytosol. Proline Dehydrogenase (EC 1.5.-.-, 1.5.99.8), encoded by SEEE3089_RS33140. KEGG R10507; MetaNetX MNXR103187.
- trans-4-hydroxy-L-proline + FAD <=> L-1-Pyrroline-3-hydroxy-5-carboxylate + FADH2 + H+ in the cytosol. Proline dehydrogenase (trans-4-Hydroxy-L-proline) (EC 1.5.99.8), encoded by SEEE3089_RS33140. MetaNetX MNXR85051.
- Glutathionylspermidine + H2O => Reduced glutathione + Spermidine in the cytosol. Glutathionylspermidine amidase (EC 3.5.1.78), encoded by SEEE3089_RS36100. MetaNetX MNXR2822.
- ATP + Reduced glutathione + Spermidine => ADP + Glutathionylspermidine + H+ + phosphate in the cytosol. Glutathionylspermidine synthetase (EC 6.3.1.8), encoded by SEEE3089_RS36100. MetaNetX MNXR2823.
- Acetyl-CoA + Spermidine => N(1)-acetylspermidinium(2+) + CoA + H+ in the cytosol. Spermidine acetyltransferase (EC 2.3.1.57), encoded by SEEE3089_RS40960. MetaNetX MNXR104491.
- Acetyl-CoA + Spermidine => CoA + H+ + N(8)-acetylspermidinium(2+) in the cytosol. Spermidine acetyltransferase (N8) (EC 2.3.1.57, 2.6.1.29), encoded by SEEE3089_RS40960. MetaNetX MNXR104492.